One subsystem of AGORA2 Bacillus subtilis subsp subtilis 6051 HGW, a genome-scale metabolic model of Bacillus subtilis subsp subtilis 6051 HGW, version 2.01: 11 reactions and 7 genes.

reaction | equation | compartment | EC | gene rule | PMID
DCMP Deaminase | dCMP + H2O + H+ <=> dUMP + Ammonium | cytosol | 3.5.4.12 | BSU6051_RS13275 | -
5-Nucleotidase (dUMP) | dUMP + H2O => Deoxyuridine + phosphate | cytosol | 3.1.3.5, 3.1.3.89 | BSU6051_RS05025 or BSU6051_RS04260 | -
DUTP Diphosphatase | dUTP + H2O => dUMP + H+ + Diphosphate | cytosol | 3.6.1.-, 3.6.1.23, 3.6.1.9 | BSU6051_RS09310 or BSU6051_RS10535 | -
5-Nucleotidase (UMP) | H2O + UMP => phosphate + Uridine | cytosol | 3.1.3.5 | BSU6051_RS04260 or BSU6051_RS05025 | -
Pyrimidine-Nucleoside Phosphorylase (Uracil) | phosphate + Uridine <=> alpha-D-Ribose 1-phosphate + uracil | cytosol | 2.4.2.2, 2.4.2.3 | BSU6051_RS20325 | -
pyrimidine nucleoside phosphorylase cytosine | cytosine + alpha-D-Ribose 1-phosphate <=> Cytidine + phosphate | cytosol | 2.4.2.2 | BSU6051_RS20325 | -
Cytidine Deaminase | Cytidine + H2O + H+ => Ammonium + Uridine | cytosol | 3.5.4.5 | BSU6051_RS13130 | -
5-Nucleotidase (dCMP) | dCMP + H2O => Deoxycytidine + phosphate | cytosol | 3.1.3.5, 3.1.3.89 | BSU6051_RS05025 or BSU6051_RS04260 | -
Deoxycytidine Deaminase | Deoxycytidine + H2O + H+ => Deoxyuridine + Ammonium | cytosol | 3.5.4.5 | BSU6051_RS13130 | -
5-Nucleotidase (CMP) | CMP + H2O => Cytidine + phosphate | cytosol | 3.1.3.5, 3.1.3.91 | BSU6051_RS05025 or BSU6051_RS04260 | -
5-Nucleotidase (dTMP) | dTMP + H2O => phosphate + Thymidine | cytosol | 3.1.3.35, 3.1.3.5, 3.1.3.89 | BSU6051_RS04260 or BSU6051_RS05025 | -

Subsystem: Pyrimidine catabolism